One subsystem of lane122s000517_bin.1.p (franciscozorrilla/soil_auxo), a genome-scale metabolic model of an organism or community that the file does not name: 12 reactions and 16 genes.
The model file names no subsystems; reactions are grouped by the subsystem or pathway that their identifiers have in BiGG, VMH, KEGG or MetaCyc, so a group may be only a fragment of its pathway.

1. Alanyl aminopeptidase (cys-gly), EC 3.4.11.1, 3.4.11.2, 3.4.11.23, 3.4.13.-, 3.4.13.18
   Cys Gly + H2O => L-Cysteine + Glycine  (cytosol)
   Genes: NODE_2_length_853550_cov_63_413624_140 or NODE_3_length_725817_cov_52_494282_330 or NODE_3_length_725817_cov_52_494282_660
   Rhea 28783, 28784; KEGG R00899; MetaNetX MNXR95828

2. Cysteine desulfurase
   L-Cysteine <=> L-Alanine + Sulfur  (cytosol)
   Genes: NODE_3_length_725817_cov_52_494282_660
   MetaNetX MNXR138195

3. Cysteine transaminase, EC 2.6.1.1, 2.6.1.3
   2-Oxoglutarate + L-Cysteine => L-Glutamate + Mercaptopyruvate  (cytosol)
   Genes: NODE_8_length_106862_cov_64_947970_36
   Rhea 17441, 17442; KEGG R00895, R00896; MetaNetX MNXR96990

4. Sulfate adenyltransferase, EC 2.7.7.4
   ATP + GTP + H2O + Sulfate => Adenosine 5'-phosphosulfate + GDP + Phosphate + Diphosphate  (cytosol)
   Genes: NODE_3_length_725817_cov_52_494282_483
   MetaNetX MNXR104241

5. Adenylyl-sulfate kinase, EC 2.7.1.25
   Adenosine 5'-phosphosulfate + ATP => ADP + H+ + 3'-Phosphoadenylyl sulfate  (cytosol)
   Genes: NODE_1_length_871958_cov_52_655330_610
   Rhea 24152, 24153; KEGG R00509; MetaNetX MNXR95159

6. Phosphoadenylyl-sulfate reductase (thioredoxin), EC 1.8.4.8
   3'-Phosphoadenylyl sulfate + Reduced thioredoxin => 2 H+ + Adenosine 3',5'-bisphosphate + Sulfite + Oxidized thioredoxin  (cytosol)
   Genes: NODE_11_length_80901_cov_61_974228_20 or NODE_1_length_871958_cov_52_655330_607 or NODE_7_length_132102_cov_58_324226_32
   KEGG R02021; MetaNetX MNXR102376

7. Serine O-acetyltransferase, EC 2.3.1.30
   Acetyl-CoA + L-Serine <=> O-Acetyl-L-serine + CoA  (cytosol)
   Genes: NODE_12_length_62356_cov_69_027216_11 or NODE_1_length_871958_cov_52_655330_178 or NODE_1_length_871958_cov_52_655330_199
   Rhea 24560, 24561; KEGG R00586; MetaNetX MNXR104275

8. Cysteine synthase  Thiosulfate, EC 2.5.1.47, 2.5.1.49, 4.2.99.8
   O-Acetyl-L-serine + Reduced thioredoxin + Thiosulfate => Acetate + L-Cysteine + H+ + Sulfite + Oxidized thioredoxin  (cytosol)
   Genes: NODE_13_length_55288_cov_68_419210_50
   KEGG R04859; MetaNetX MNXR95636

9. Cysteine synthase, EC 2.5.1.47, 2.5.1.65
   O-Acetyl-L-serine + Hydrogen sulfide => Acetate + L-Cysteine + H+  (cytosol)
   Genes: NODE_1_length_871958_cov_52_655330_10 or NODE_9_length_105976_cov_59_640724_32
   Rhea 14829, 14830; KEGG R00897; MetaNetX MNXR97007

10. Cysteine synthase, EC 2.5.1.47, 2.5.1.65
   O-Acetyl-L-serine + Hydrogen sulfide => Acetate + L-Cysteine + H+  (cytosol)
   Genes: NODE_13_length_55288_cov_68_419210_50
   Rhea 14829, 14830; KEGG R00897; MetaNetX MNXR97007

11. O-acetyl-L-serine sulfhydrylase, EC 2.5.1.47
   O-Acetyl-L-serine + Thiosulfate => Acetate + S-Sulfo-L-cysteine  (cytosol)
   Genes: NODE_13_length_55288_cov_68_419210_50 or NODE_1_length_871958_cov_52_655330_276
   Rhea 30891, 30892; KEGG R03132; MetaNetX MNXR95415

12. S-sulfo-L-cysteine sulfite lyase
   2 Reduced glutathione + S-Sulfo-L-cysteine => L-Cysteine + Oxidized glutathione + H+ + Sulfite  (cytosol)
   MetaNetX MNXR104299

Genes: NODE_1_length_871958_cov_52_655330_610, NODE_13_length_55288_cov_68_419210_50, NODE_2_length_853550_cov_63_413624_140, NODE_3_length_725817_cov_52_494282_330, NODE_3_length_725817_cov_52_494282_660, NODE_1_length_871958_cov_52_655330_10, NODE_9_length_105976_cov_59_640724_32, NODE_8_length_106862_cov_64_947970_36, NODE_11_length_80901_cov_61_974228_20, NODE_1_length_871958_cov_52_655330_607, NODE_7_length_132102_cov_58_324226_32, NODE_3_length_725817_cov_52_494282_483, NODE_12_length_62356_cov_69_027216_11, NODE_1_length_871958_cov_52_655330_178, NODE_1_length_871958_cov_52_655330_199, NODE_1_length_871958_cov_52_655330_276

Subsystem: Cysteine Metabolism